De Novo Triacylglycerol Biosynthesis TG(22:0/19:0/a-25:0) (SMP0036175, PW037077)

Organism: Homo sapiens
Category: Metabolic

Description
A triglyceride (TG, triacylglycerol, TAG, or triacylglyceride) is an ester derived from glycerol and three fatty acids. Triglycerides are the main constituents of body fat in humans and other animals, as well as vegetable fat. They are also present in the blood to enable the bidirectional transference of adipose fat and blood glucose from the liver, and are a major component of human skin oils. (Wikipedia) De novo biosynthesis of triglycerides is also known as the phosphatidic acid pathway, and it is mainly associated with the liver and adipose tissue. All membrane-localized enzymes are coloured dark green in the image. First, dihydroxyacetone phosphate (or glycerone phosphate) from glycolysis is used by the cytosolic enzyme glycerol-3-phosphate dehydrogenase [NAD(+)] to synthesize sn-glycerol 3-phosphate. Second, the mitochondrial outer membrane enzyme glycerol-3-phosphate acyltransferase esterifies an acyl-group to the sn-1 position of sn-glycerol 3-phosphate to form 1-acyl-sn-glycerol 3-phosphate (lysophosphatidic acid or LPA). The next three steps are localized to the endoplasmic reticulum membrane. The enzyme 1-acyl-sn-glycerol-3-phosphate acyltransferase converts LPA into phosphatidic acid (1,2-diacyl-sn-glycerol 3-phosphate) by esterifying an acyl-group to the sn-2 position of the glycerol backbone. Next, magnesium-dependent phosphatidate phosphatase catalyzes the conversion of phosphatidic acid into diacylglycerol. Last, the enzyme diacylglycerol O-acyltransferase synthesizes triacylglycerol from diacylglycerol and a fatty acyl-CoA.

Steps
1. NADH + Dihydroxyacetone phosphate + Hydrogen Ion => NAD + Glycerol 3-phosphate; enzyme: Glycerol-3-phosphate dehydrogenase [NAD(+)], cytoplasmic (GPD1)
2. Docosanoyl-CoA + Glycerol 3-phosphate => Coenzyme A + LPA(22:0/0:0); enzyme: Glycerol-3-phosphate acyltransferase 1, mitochondrial (GPAM)
3. Nonadecanoyl-CoA + LPA(22:0/0:0) => Coenzyme A + PA(22:0/19:0); enzyme: 1-acyl-sn-glycerol-3-phosphate acyltransferase alpha (AGPAT1)
4. Water + PA(22:0/19:0) => DG(22:0/19:0/0:0) + Phosphate; enzyme: Phosphatidate phosphatase LPIN1 (LPIN1)
5. DG(22:0/19:0/0:0) + Anteisopentacosanoyl-CoA => Coenzyme A + TG(22:0/19:0/a-25:0); enzyme: Diacylglycerol O-acyltransferase 1 (DGAT1)

Linked pathways
Glycolysis via Dihydroxyacetone phosphate

Proteins
Glycerol-3-phosphate acyltransferase 1, mitochondrial (GPAM, Q9HCL2); Glycerol-3-phosphate dehydrogenase [NAD(+)], cytoplasmic (GPD1, P21695); 1-acyl-sn-glycerol-3-phosphate acyltransferase alpha (AGPAT1, Q99943); Diacylglycerol O-acyltransferase 1 (DGAT1, O75907); Phosphatidate phosphatase LPIN1 (LPIN1, Q14693)

Metabolites
Anteisopentacosanoyl-CoA; Coenzyme A; DG(22:0/19:0/0:0); Dihydroxyacetone phosphate; Docosanoyl-CoA; Glycerol 3-phosphate; Hydrogen Ion; LPA(22:0/0:0); NAD; NADH; Nonadecanoyl-CoA; PA(22:0/19:0); Phosphate; TG(22:0/19:0/a-25:0); Water

References
PMID 18238778, PMID 21873652, PMID 16214399, PMID 8944226, PMID 24549054, PMID 7772607, PMID 14702039, PMID 17974005